galactose degradation in an organism or community that the file does not name
Subsystem of complete metabolite info (LewisLabUCSD/celegans_reconciliation), a genome-scale metabolic model of an organism or community that the file does not name. It holds 9 reactions and 7 genes.

1. RXN_1685_c, EC 2.7.1.1
   Alpha-D-glucose [nucleus] + ATP [cytosol] -> Alpha-D-glucose 6-phosphate [cytosol] + 2 H+ [mitochondrion] + ADP [nucleus]
   Genes: (F14B4.2) or (Y77E11A.1) or (H25P06.1)
   Evidence: PMID 18383023
   Note: proteins: MONOMER909-4255, Y77E11A.1, H25P06.1

2. RXN_1685_m, EC 2.7.1.1
   Zn2+ [cytosol] + ATP [extracellular space] -> Alpha-D-glucose 6-phosphate [cytosol] + 2 H+ [cytosol] + ADP [extracellular space]
   Genes: H25P06.1
   Note: proteins: H25P06.1

3. RXN_1685_n, EC 2.7.1.1
   Alpha-D-glucose [cytosol] + ATP [mitochondrion] -> Alpha-D-glucose 6-phosphate [mitochondrion] + 2 H+ [cytosol] + ADP [mitochondrion]
   Genes: (F14B4.2) or (Y77E11A.1) or (H25P06.1)
   Evidence: PMID 18383023
   Note: proteins: MONOMER909-4255, Y77E11A.1, H25P06.1

4. D-galactose 1-epimerase, EC 5.1.3.3
   galactose [mitochondrion] <-> Alpha-D-galactose [nucleus]
   Genes: Y19D10A.16
   Note: proteins: Y19D10A.16

5. D-galactose 1-epimerase, EC 5.1.3.3
   galactose [extracellular space] <-> Alpha-D-galactose [mitochondrion]
   Genes: Y19D10A.16
   Note: proteins: Y19D10A.16

6. RXN_10639_c
   Alpha-D-glucose 1-phosphate [cytosol] <-> Beta-D-glucose 1-phosphate [nucleus]
   Note: Spontaneous reaction

7. β-phosphoglucomutase, EC 5.4.2.6
   Beta-D-glucose 1-phosphate <-> Beta-D-glucose-6-phosphate  (nucleus)

8. β-galactosidase, EC 3.2.1.23
   H2O [cytosol] + lactose [extracellular space] <-> Beta-D-glucose [cytosol] + galactose [cytosol]
   Genes: (H22K11.2) or (T19B10.3)
   Note: proteins: H22K11.2, T19B10.3

9. D-galactose 1-epimerase, EC 5.1.3.3
   galactose <-> Alpha-D-galactose  (cytosol)
   Genes: (C01B4.6) or (Y19D10A.16)
   Note: proteins: C01B4.6, Y19D10A.16